Path2Models BMID000000142475: Glycosphingolipid biosynthesis - ganglio series
Organism: Lactobacillus casei (strain BD-II)
2 reactions and 1 gene.
The model assigns no subsystems; reactions are grouped by the KEGG pathway of their KEGG reaction, so a group may be only a fragment of its pathway. Arrows are two-way because the pipeline did not curate directions.

1. (N-Acetylneuraminyl)-galactosylglucosylceramide N-acetylgalactosaminyltransferase (MNXR56880_i), EC 2.4.1.165, 2.4.1.92
   H(+) + UDP + beta-D-GalNAc-(1->4)-[alpha-Neu5Ac-(2->3)]-beta-D-Gal-(1->4)-beta-D-Glc-(1<->1')-Cer <=> UDP-N-acetyl-alpha-D-galactosamine + alpha-N-acetylneuraminyl-(2->3)-alpha-D-galactosyl-(1->4)-beta-D-glucosyl-(1<->1)-ceramide  (intracellular)
   Genes: LCBD_0284
   KEGG R04584, R04615

2. N-Acetyl-D-galactosaminyl-(N-acetylneuraminyl)-D-galactosyl-D- glucosylceramide N-acetylhexosaminohydrolase (MNXR59672_i), EC 3.2.1.52
   H2O + beta-D-GalNAc-(1->4)-[alpha-Neu5Ac-(2->3)]-beta-D-Gal-(1->4)-beta-D-Glc-(1<->1')-Cer <=> N-acetyl-D-galactosamine + alpha-N-acetylneuraminyl-(2->3)-alpha-D-galactosyl-(1->4)-beta-D-glucosyl-(1<->1)-ceramide  (intracellular)
   Genes: LCBD_0284
   KEGG R04586, R06004